One subsystem of Shigella flexneri 2a str. 2457T (ModelSEED/ProjectNotebooks), a genome-scale metabolic model of Shigella flexneri 2a str. 2457T: 32 reactions and 11 genes.
The model file names no subsystems; reactions are grouped by the subsystem or pathway that their identifiers have in BiGG, VMH, KEGG or MetaCyc, so a group may be only a fragment of its pathway.

reaction | equation | compartment | EC | gene rule | PMID
Palmitate:CoA ligase (AMP-forming) | H+ + Palmitate + ATP + CoA → Palmitoyl-CoA + PPi + AMP | cytosol | 6.2.1.3 | peg_1461 or peg_1370 or peg_2758 | -
hexadecanoyl-ACP:[acyl-carrier-protein] transferase | hexadecanoyl-acp + CoA ⇌ Palmitoyl-CoA + ACP | cytosol | - | peg_1055 | -
malonyl-ACP:[acyl-carrier-protein] transferase | ACP + Malonyl-CoA ⇌ Malonyl-acyl-carrierprotein- + CoA | cytosol | 2.3.1.39, 2.3.1.85, 2.3.1.86 | peg_1055 | -
hexanoyl-[acyl-carrier protein]:malonyl-[acyl-carrier-protein] | Malonyl-acyl-carrierprotein- + H+ + Hexanoyl-ACP → CO2 + ACP + 3-oxooctanoyl-acp | cytosol | 2.3.1.179, 2.3.1.180, 2.3.1.41 | peg_1054 or peg_1058 or peg_2178 | -
(3R)-3-Hydroxyoctanoyl-[acyl-carrier-protein]:NADP+ oxidoreductase | NADP + (R)-3-Hydroxyoctanoyl-[acyl-carrier protein] ⇌ 3-oxooctanoyl-acp + H+ + NADPH | cytosol | 1.1.1.100, 2.3.1.85, 2.3.1.86 | peg_1056 | -
acetyl-CoA:[acyl-carrier-protein] S-acetyltransferase | ACP + Acetyl-CoA ⇌ Acetyl-ACP + CoA | cytosol | 2.3.1.179, 2.3.1.180, 2.3.1.38 | peg_1054 and peg_1058 | -
Acyl-[acyl-carrier-protein]:malonyl-[acyl-carrier-protein] | Malonyl-acyl-carrierprotein- + Acetyl-ACP + H+ → CO2 + ACP + Acetoacetyl-ACP | cytosol | 2.3.1.179, 2.3.1.180, 2.3.1.41 | peg_1054 or peg_1058 or peg_2178 | -
(3R)-3-Hydroxybutanoyl-[acyl-carrier protein]:NADP+ oxidoreductase | (R)-3-Hydroxybutanoyl-[acyl-carrier protein] + NADP ⇌ Acetoacetyl-ACP + H+ + NADPH | cytosol | 1.1.1.100, 2.3.1.85, 2.3.1.86 | peg_1056 | -
Octanoyl-[acyl-carrier protein]:malonyl-[acyl-carrier-protein] | Malonyl-acyl-carrierprotein- + H+ + Octanoyl-ACP → CO2 + ACP + 3-oxodecanoyl-acp | cytosol | 2.3.1.179, 2.3.1.180, 2.3.1.41 | peg_1054 or peg_1058 or peg_2178 | -
(3R)-3-Hydroxydecanoyl-[acyl-carrier-protein]:NADP+ oxidoreductase | NADP + (R)-3-Hydroxydecanoyl-[acyl-carrier protein] ⇌ H+ + 3-oxodecanoyl-acp + NADPH | cytosol | 1.1.1.100, 2.3.1.85, 2.3.1.86 | peg_1056 | -
Tetradecanoyl-[acyl-carrier protein]:malonyl-[acyl-carrier-protein] | Malonyl-acyl-carrierprotein- + H+ + Myristoyl-ACP → CO2 + ACP + 3-oxohexadecanoyl-acp | cytosol | 2.3.1.179, 2.3.1.180, 2.3.1.41 | peg_1054 or peg_1058 or peg_2178 | -
(3R)-3-Hydroxypalmitoyl-[acyl-carrier-protein]:NADP+ oxidoreductase | NADP + R-3-hydroxypalmitoyl-acyl-carrierprotein- ⇌ H+ + 3-oxohexadecanoyl-acp + NADPH | cytosol | 1.1.1.100, 2.3.1.85, 2.3.1.86 | peg_1056 | -
dodecanoyl-[acyl-carrier-protein]:malonyl-[acyl-carrier-protein] | Dodecanoyl-ACP + Malonyl-acyl-carrierprotein- + H+ → CO2 + 3-oxotetradecanoyl-acp + ACP | cytosol | 2.3.1.179, 2.3.1.180, 2.3.1.41 | peg_1054 or peg_1058 or peg_2178 | -
(3R)-3-Hydroxytetradecanoyl-[acyl-carrier-protein]:NADP+ | NADP + HMA ⇌ 3-oxotetradecanoyl-acp + H+ + NADPH | cytosol | 1.1.1.100, 2.3.1.85, 2.3.1.86 | peg_1056 | -
butyryl-[acyl-carrier protein]:malonyl-[acyl-carrier-protein] | Butyryl-ACP + Malonyl-acyl-carrierprotein- + H+ → CO2 + ACP + 3-Oxohexanoyl-[acp] | cytosol | 2.3.1.179, 2.3.1.180, 2.3.1.41 | peg_1054 or peg_1058 or peg_2178 | -
(3R)-3-Hydroxyhexanoyl-[acyl-carrier-protein]:NADP+ oxidoreductase | NADP + D-3-Hydroxyhexanoyl-[acp] ⇌ H+ + NADPH + 3-Oxohexanoyl-[acp] | cytosol | 1.1.1.100, 2.3.1.85, 2.3.1.86 | peg_1056 | -
Decanoyl-[acyl-carrier protein]:malonyl-[acyl-carrier-protein] | Malonyl-acyl-carrierprotein- + H+ + Decanoyl-ACP → CO2 + ACP + 3-oxododecanoyl-acp | cytosol | 2.3.1.179, 2.3.1.180, 2.3.1.41 | peg_1054 or peg_1058 or peg_2178 | -
(3R)-3-Hydroxydodecanoyl-[acyl-carrier-protein]:NADP+ oxidoreductase | NADP + D-3-Hydroxydodecanoyl-[acp] ⇌ H+ + 3-oxododecanoyl-acp + NADPH | cytosol | 1.1.1.100, 2.3.1.85, 2.3.1.86 | peg_1056 | -
(3R)-3-Hydroxybutanoyl-[acyl-carrier-protein] hydro-lyase | (R)-3-Hydroxybutanoyl-[acyl-carrier protein] ⇌ But-2-enoyl-[acyl-carrier protein] + H2O | cytosol | 4.2.1.58 | peg_166 or peg_920 | -
Butyryl-[acyl-carrier protein]:malonyl-CoA | NADH + H+ + But-2-enoyl-[acyl-carrier protein] → Butyryl-ACP + NAD | cytosol | 1.3.1.9, 2.3.1.86 | peg_1238 | -
(3R)-3-Hydroxybutanoyl-[acyl-carrier-protein] hydro-lyase | D-3-Hydroxydodecanoyl-[acp] ⇌ H2O + (2E)-Dodecenoyl-[acp] | cytosol | 2.3.1.85, 2.3.1.86, 4.2.1.58 | peg_166 or peg_920 | -
Dodecanoyl-[acyl-carrier protein]:malonyl-CoA | NADH + H+ + (2E)-Dodecenoyl-[acp] → Dodecanoyl-ACP + NAD | cytosol | 1.3.1.9, 2.3.1.86 | peg_1238 | -
(3R)-3-Hydroxypalmitoyl-[acyl-carrier-protein] hydro-lyase | R-3-hydroxypalmitoyl-acyl-carrierprotein- ⇌ (2E)-Hexadecenoyl-[acp] + H2O | cytosol | 2.3.1.85, 2.3.1.86, 4.2.1.61 | peg_166 or peg_920 | -
Hexadecanoyl-[acyl-carrier protein]:malonyl-CoA | NADH + H+ + (2E)-Hexadecenoyl-[acp] → hexadecanoyl-acp + NAD | cytosol | 1.3.1.9, 2.3.1.86 | peg_1238 | -
(3R)-3-Hydroxybutanoyl-[acyl-carrier-protein] hydro-lyase | (R)-3-Hydroxydecanoyl-[acyl-carrier protein] ⇌ (2E)-Decenoyl-[acp] + H2O | cytosol | 2.3.1.85, 2.3.1.86, 4.2.1.58 | peg_166 or peg_920 | -
Decanoyl-[acyl-carrier protein]:malonyl-CoA | NADH + (2E)-Decenoyl-[acp] + H+ → Decanoyl-ACP + NAD | cytosol | 1.3.1.9, 2.3.1.86 | peg_1238 | -
(3R)-3-Hydroxybutanoyl-[acyl-carrier-protein] hydro-lyase | (R)-3-Hydroxyoctanoyl-[acyl-carrier protein] ⇌ (2E)-Octenoyl-[acp] + H2O | cytosol | 2.3.1.85, 2.3.1.86, 4.2.1.58 | peg_166 or peg_920 | -
Octanoyl-[acyl-carrier protein]:malonyl-CoA | NADH + (2E)-Octenoyl-[acp] + H+ → Octanoyl-ACP + NAD | cytosol | 1.3.1.9, 2.3.1.86 | peg_1238 | -
(3R)-3-Hydroxybutanoyl-[acyl-carrier-protein] hydro-lyase | D-3-Hydroxyhexanoyl-[acp] ⇌ (2E)-Hexenoyl-[acp] + H2O | cytosol | 2.3.1.85, 2.3.1.86, 4.2.1.58 | peg_166 or peg_920 | -
Hexanoyl-[acyl-carrier protein]:malonyl-CoA | NADH + H+ + (2E)-Hexenoyl-[acp] → Hexanoyl-ACP + NAD | cytosol | 1.3.1.9, 2.3.1.86 | peg_1238 | -
(3R)-3-Hydroxypalmitoyl-[acyl-carrier-protein] hydro-lyase | HMA ⇌ (2E)-Tetradecenoyl-[acp] + H2O | cytosol | 2.3.1.85, 2.3.1.86, 4.2.1.59 | peg_166 or peg_920 | -
Tetradecanoyl-[acyl-carrier protein]:malonyl-CoA | NADH + (2E)-Tetradecenoyl-[acp] + H+ → Myristoyl-ACP + NAD | cytosol | 1.3.1.9, 2.3.1.86 | peg_1238 | -

Genes: peg_1461, peg_1370, peg_2758, peg_1054, peg_1058, peg_2178, peg_1055, peg_1238, peg_166, peg_920, peg_1056

Subsystem: Fatty acid biosynthesis